# Nitrogen metabolism - Candidatus Arthromitus sp. SFB-mouse-Japan
KEGG pathway asf00910
Organism: Candidatus Arthromitus sp. SFB-mouse-Japan (Prokaryotes > Bacteria > Clostridia > Neoarthromitus)
Projected from a reference pathway through KEGG orthologs, so not all of it need apply to this organism.
Class: Metabolism > Energy metabolism

Reactions
  Ammonia => L-Glutamine. ATP + L-Glutamate + Ammonia <=> ADP + Orthophosphate + L-Glutamine (R00253, EC 6.3.1.2). Catalysed by glutamine synthetase: SFBM_1473.
  L-Glutamate <=> Ammonia. L-Glutamate + NADP+ + H2O <=> 2-Oxoglutarate + Ammonia + NADPH + H+ (R00248, EC 1.4.1.4). Catalysed by glutamate dehydrogenase (NADP+): gdhA (SFBM_1232).
